SRR9275277.asm1 (Gibbons-Lab/2021_microbiome_course_data): Carbohydrates and related molecules
Organism: an organism or community that the file does not name
7 reactions and 5 genes.
The model file names no subsystems; reactions are grouped by the subsystem or pathway that their identifiers have in BiGG, VMH, KEGG or MetaCyc, so a group may be only a fragment of its pathway.

- D Galactarate -> 5 Dehydro 4 deoxy D glucarate + H2O in the cytosol. Galactarate dehydratase (EC 4.2.1.42), encoded by k141_24_17.
- 5 Dehydro 4 deoxy D glucarate -> 2 Hydroxy 3 oxopropanoate + Pyruvate in the cytosol. 5 dehydro 4 deoxyglucarate aldolase (EC 4.1.2.20), no gene assigned.
- (R)-Glycerate + NAD+ <-> 2 Hydroxy 3 oxopropanoate + H+ + NADH in the cytosol. 2 hydroxy 3 oxopropionate reductase  NAD (EC 1.1.1.60), no gene assigned.
- 2-Inosose + ATP -> ADP + Dihydroxyacetone phosphate + 2 H+ + Malonate semialdehyde in the cytosol. Inositol catabolic reactions  lumped, encoded by k141_31_81.
- Alpha L Arabinan + 3 H2O -> 3 L-Arabinose in the extracellular space. Alpha N arabinofuranosidase, encoded by k141_31_170.
- Beta D glucose 6 phosphate <-> Beta D Glucose 1 phosphate in the cytosol. B phosphoglucomutase (EC 5.4.2.6), encoded by k141_10_16.
- FADH2 [cytosol] + 2 H+ [extracellular space] + Menaquinone 7 [cytosol] -> FAD [cytosol] + 2 H+ [cytosol] + Menaquinol 7 [cytosol]. Succinate dehydrogenase, encoded by k141_11_80.